Metabolic_model_2008_MOPS_acetate_lb1000_GPR (medeirosfilho1/Integration-paeruginosa): Amino acids and related molecules
Organism: Pseudomonas aeruginosa PAO1
5 reactions and 7 genes.
The model file names no subsystems; reactions are grouped by the subsystem or pathway that their identifiers have in BiGG, VMH, KEGG or MetaCyc, so a group may be only a fragment of its pathway.

- (R)-2,3-Dihydroxy-3-methylpentanoate → (R)-2-Oxo-3-methylpentanoate + H2O in the cytosol. dihydroxy-acid dehydratase (2,3-dihydroxy-3-methylpentanoate), encoded by ilvD.
- H2O + L-Isoleucine + Nicotinamide adenine dinucleotide ⇌ (R)-2-Oxo-3-methylpentanoate + H+ + Nicotinamide adenine dinucleotide - reduced + Ammonium in the cytosol. isoleucine dehydrogenase (EC 1.4.1.20, 1.4.1.9), encoded by ldh.
- 1,2-dihydroxy-3-keto-5-methylthiopentene + O2 → 3-Methylthiopropionate + Carbon monoxide + Formate in the cytosol. 1,2-dihydroxy-3-keto-5-methylthiopentene dioxygenase (3-methylthiopropionate), encoded by PA1684.
- N-Formyl-L-methionine + H2O → Formate + L-Methionine in the cytosol. formylmethionine deformylase (EC 3.5.1.31), encoded by PA1122.
- 3-Hydroxy-2-methylpropanoate + Nicotinamide adenine dinucleotide → 2-Methyl-3-oxopropanoate + H+ + Nicotinamide adenine dinucleotide - reduced in the cytosol. 3-hydroxyisobutyrate dehydrogenase, encoded by PA0743 or PA2199 or mmsB.

Genes: ilvD, PA1684, PA1122, PA0743, PA2199, mmsB, ldh